AGORA2 Staphylococcus aureus M0235: Peptide metabolism
Organism: Staphylococcus aureus M0235
18 reactions and 3 genes.

- L-alanyl-L-aspartate + H2O <-> L-alanine + L-aspartate in the cytosol. Hydrolysis of L-alanyl-L-aspartate (EC 3.4.11.23), encoded by UGI_RS15920 or UGI_RS11110 or UGI_RS14000. MetaNetX MNXR63966.
- L-alanyl-L-glutamine + H2O <-> L-alanine + L-glutamine in the cytosol. Hydrolysis of L-alanyl-L-glutamine (EC 3.4.11.23), encoded by UGI_RS15920 or UGI_RS11110 or UGI_RS14000. MetaNetX MNXR63967.
- L-alanyl-L-glutamate + H2O <-> L-alanine + L-glutamate in the cytosol. Hydrolysis of L-alanyl-L-glutamate (EC 3.4.11.23), encoded by UGI_RS15920 or UGI_RS11110 or UGI_RS14000. MetaNetX MNXR46338.
- L-alanylglycine + H2O <-> L-alanine + Glycine in the cytosol. Hydrolysis of L-alanylglycine (EC 3.4.11.23), encoded by UGI_RS15920 or UGI_RS11110 or UGI_RS14000. MetaNetX MNXR63968.
- L-alanyl-L-histidine + H2O <-> L-alanine + L-histidine in the cytosol. Hydrolysis of L-alanyl-L-histidine (EC 3.4.11.23), encoded by UGI_RS15920 or UGI_RS11110 or UGI_RS14000. MetaNetX MNXR63969.
- L-alanyl-L-leucine + H2O <-> L-alanine + L-leucine in the cytosol. Hydrolysis of L-alanyl-L-leucine (EC 3.4.11.23), encoded by UGI_RS15920 or UGI_RS11110 or UGI_RS14000. MetaNetX MNXR14387.
- L-alanyl-L-threonine + H2O <-> L-alanine + L-threonine in the cytosol. Hydrolysis of L-alanyl-L-threonine (EC 3.4.11.23), encoded by UGI_RS15920 or UGI_RS11110 or UGI_RS14000. MetaNetX MNXR80879.
- H2O + L-methionyl-L-alanine <-> L-alanine + L-methionine in the cytosol. Hydrolysis of L-methionyl-L-alanine (EC 3.4.11.23), encoded by UGI_RS15920 or UGI_RS11110 or UGI_RS14000. MetaNetX MNXR80876.
- Glycyl-L-methionine + H2O <-> Glycine + L-methionine in the cytosol. Hydrolysis of Glycyl-L-methionine (EC 3.4.11.23), encoded by UGI_RS15920 or UGI_RS11110 or UGI_RS14000. MetaNetX MNXR63965.
- Glycyl-L-asparagine + H2O <-> L-asparagine + Glycine in the cytosol. Hydrolysis of Glycyl-L-asparagine (EC 3.4.11.23), encoded by UGI_RS15920 or UGI_RS11110 or UGI_RS14000. MetaNetX MNXR63971.
- Glycyl-L-aspartate + H2O <-> L-aspartate + Glycine in the cytosol. Hydrolysis of Glycyl-L-aspartate (EC 3.4.11.23), encoded by UGI_RS15920 or UGI_RS11110 or UGI_RS14000. MetaNetX MNXR63975.
- Glycyl-L-glutamine + H2O <-> L-glutamine + Glycine in the cytosol. Hydrolysis of Glycyl-L-glutamine (EC 3.4.11.23), encoded by UGI_RS15920 or UGI_RS11110 or UGI_RS14000. MetaNetX MNXR63972.
- Glycyl-L-glutamate + H2O <-> L-glutamate + Glycine in the cytosol. Hydrolysis of Glycyl-L-glutamate (EC 3.4.11.23), encoded by UGI_RS15920 or UGI_RS11110 or UGI_RS14000. MetaNetX MNXR63973.
- Glycylleucine + H2O <-> Glycine + L-leucine in the cytosol. Hydrolysis of Glycylleucine (EC 3.4.11.2), encoded by UGI_RS15920 or UGI_RS11110 or UGI_RS14000. MetaNetX MNXR100349.
- Glycylphenylalanine + H2O <-> Glycine + L-phenylalanine in the cytosol. Hydrolysis of Glycylphenylalanine (EC 3.4.11.2), encoded by UGI_RS15920 or UGI_RS11110 or UGI_RS14000. MetaNetX MNXR100357.
- Glycylproline + H2O <-> Glycine + L-proline in the cytosol. Hydrolysis of Prolylglycine (EC 3.4.13.18), encoded by UGI_RS15920 or UGI_RS11110 or UGI_RS14000. MetaNetX MNXR100360.
- Glycyl-L-tyrosine + H2O <-> Glycine + L-tyrosine in the cytosol. Hydrolysis of Glycyl-L-tyrosine (EC 3.4.11.23), encoded by UGI_RS15920 or UGI_RS11110 or UGI_RS14000. MetaNetX MNXR29607.
- Gly-Cys + H2O -> L-cysteine + Glycine in the cytosol. Gly-Cys aminopeptidase, encoded by UGI_RS15920 or UGI_RS11110 or UGI_RS14000. MetaNetX MNXR29604.